AGORA2 Escherichia coli KTE143, a genome-scale metabolic model of Escherichia coli KTE143: subsystems with one or two reactions

Toluene degradation
1. (3S)-3-Hydroxyacyl-CoA:NAD+ oxidoreductase
   (Hydroxymethylphenyl)succinyl-CoA + NAD+ ⇌ Benzoylsuccinyl-CoA + H+ + NADH  (cytosol)
   Genes: A1YW_RS10400 or A1YW_RS02425
2. 4-Carboxymethyl-4-methylbut-2-en-1,4-olide methylmutase
   4-Methylmuconolactone ⇌ 3-Methylmuconolactone  (cytosol)
   Genes: WP_001295318.1

Carbon fixation pathways in prokaryotes
1. 3-Hydroxypropionyl-CoA hydro-lyase
   3-hydroxypropanoyl-CoA(4-) ⇌ H2O + acryloyl-CoA(4-)  (cytosol)
   Genes: (A1YW_RS10400 or A1YW_RS02425) or (A1YW_RS12945 or WP_001069461.1)

Glycine, serine and threonine metabolism
1. 2-Aminobut-2-enoate aminohydrolase (spontaneous)
   2-Aminobut-2-enoate + H2O ⇌ 2-Oxobutanoate + Ammonium  (cytosol)
   Genes: A1YW_RS12615

Atrazine degradation
1. biuret amidohydrolase
   Biuret + H2O ⇌ Allophanate + Ammonium  (cytosol)
   Genes: A1YW_RS05445 or WP_000114986.1
2. Biuret amidohydrolase
   Biuret + H2O + H+ ⇌ CO2 + Ammonium + Urea  (cytosol)
   Genes: A1YW_RS05445 or WP_000114986.1

Transport, extracellular
1. Benzamide diffusion extracellular to periplasm
   Benzamide [extracellular space] ⇌ Benzamide [periplasm]

C5-branched dibasic acid metabolism
1. (3S)-citryl-CoA oxaloacetate-lyase (acetyl-CoA-forming)
   (3S)-Citryl-CoA ⇌ Acetyl-CoA + H+ + Oxaloacetate  (cytosol)
   Genes: A1YW_RS16940

Oxidative phosphorylation
1. Cytochrome c peroxidase, EC 1.11.1.5
   2 Ferrocytochrome C + Hydrogen peroxide + 2 H+ → 2 Ferricytochrome c + 2 H2O  (cytosol)
   Genes: WP_000784842.1
2. Inorganic Diphosphatase, EC 3.6.1.1
   H2O + Diphosphate → H+ + 2 phosphate  (cytosol)
   Genes: WP_000055070.1 or A1YW_RS00215

Steroid metabolism
1. 3alpha,7alpha,24-trihydroxy-5beta-cholestanoyl-CoA oxidoreductase (NAD)
   25(S)-trihydroxycoprostanoyl-CoA + NAD+ ⇌ 3a,7a-Dihydroxy-5b-24-oxocholestanoyl-CoA + H+ + NADH  (cytosol)
   Genes: A1YW_RS02425 or A1YW_RS10400
2. 11-Deoxycorticosterone ketol-isomerase
   11-deoxycorticosterone ⇌ 20-Hydroxy-3-oxopregn-4-en-21-al  (cytosol)
   Genes: WP_000724153.1 or A1YW_RS08280

Biosynthesis of siderophore group nonribosomal peptides
1. isochorismatase, EC 3.3.2.1
   H2O + Isochorismate → 2,3-Dihydro-2,3-dihydroxybenzoate + Pyruvate  (cytosol)
   Genes: A1YW_RS19600 or (WP_000997111.1 or A1YW_RS02535)
2. 2,3-dihydro-2,3-dihydroxybenzoate dehydrogenase, EC 1.3.1.28
   2,3-Dihydro-2,3-dihydroxybenzoate + NAD+ ⇌ 2,3-Dihydroxybenzoate + H+ + NADH  (cytosol)
   Genes: A1YW_RS19595

Nicotine degradation
1. 2,3-Dimethylmalate pyruvate-lyase
   2,3-Dimethylmalate ⇌ Propionate + Pyruvate  (cytosol)
   Genes: WP_000639989.1

Diterpenoid biosynthesis
1. (Gibberellin-9),2-oxoglutarate:oxygen oxidoreductase (3beta-hydroxylating)
   2-Oxoglutarate + Gibberellin A9 + O2 ⇌ CO2 + Gibberellin A4 + Succinate  (cytosol)
   Genes: WP_001571010.1
2. (Gibberellin-20),2-oxoglutarate:oxygen oxidoreductase (3beta-hydroxylating)
   2-Oxoglutarate + Gibberellin 20 + O2 → CO2 + Gibberellin 1 + Succinate  (cytosol)
   Genes: WP_001571010.1

Heparan sulfate degradation
1. B-galactosidase (Lactulose)
   H2O + Lactulose → D-Fructose + D-Galactose  (cytosol)
   Genes: 1182723.3.533_12.peg

tRNA Charging
1. glutamyl-tRNA reductase, EC 1.2.1.70
   L-Glutamyl-tRNA(Glu) + H+ + NADPH → L-Glutamate 1-semialdehyde + NADP+ + tRNA (Glu)  (cytosol)
   Genes: WP_001330437.1 or A1YW_RS16450
2. Glutamyl-tRNA synthetase, EC 6.1.1.17
   ATP + L-glutamate + tRNA (Glu) → AMP + L-Glutamyl-tRNA(Glu) + Diphosphate  (cytosol)
   Genes: A1YW_RS10175

Glycosphingolipid metabolism
1. Beta-Galactosidase, EC 3.2.1.23
   gibberellin A1(1-) + H2O → GA2 + D-Galactose  (cytosol)
   Genes: WP_001571005.1 or A1YW_RS20830

Arachidonic acid metabolism
1. Glutathione Peroxidase, EC 1.11.1.9
   5(S)-HPETE(1-) + 2 Reduced glutathione → 5(S)-HETE + Oxidized glutathione + H2O  (cytosol)
   Genes: A1YW_RS13630 or WP_001154167.1

Histone phosphorylation
1. [Protein]-L-serine epimerase
   Protein serine ⇌ [Protein]-D-serine  (cytosol)
   Genes: A1YW_RS01815 or WP_000201825.1
2. ATP:protein-L-histidine N(pi)-phosphotransferase
   ATP + Protein histidine → ADP + H+ + Protein N-pros-phosphohistidine  (cytosol)
   Genes: A1YW_RS06255 or A1YW_RS10640 or WP_000095707.1

Limonene and pinene degradation
1. cis-2-Methyl-5-isopropylhexa-2,5-dienal dehydrogenase
   cis-2-Methyl-5-isopropylhexa-2,5-dienal + H2O + NAD+ ⇌ cis-2-Methyl-5-isopropylhexa-2,5-dienoic acid + 2 H+ + NADH  (cytosol)
   Genes: WP_000799956.1 or WP_001289165.1 or A1YW_RS04795
2. trans-2-Methyl-5-isopropylhexa-2,5-dienal dehydrogenase
   H2O + NAD+ + trans-2-Methyl-5-isopropylhexa-2,5-dienal ⇌ 2 H+ + NADH + trans-2-Methyl-5-isopropylhexa-2,5-dienoic acid  (cytosol)
   Genes: WP_000799956.1 or A1YW_RS04795 or WP_001289165.1

Naphthalene degradation
1. Spore photoproduct lyase (EC 4.1.99.-)
   2-Methylnaphthalene + Fumarate → Naphthyl-2-methyl-succinic acid  (cytosol)
   Genes: WP_001076993.1
2. Acetyl-CoA:acetoacetyl-CoA transferase, alpha subunit (EC 2.8.3.8), EC 2.8.3.-
   Naphthyl-2-methyl-succinic acid + Succinyl-CoA ⇌ Naphthyl-2-methyl-succinyl-CoA + Succinate  (cytosol)
   Genes: (A1YW_RS13730 or A1YW_RS11015) and (A1YW_RS13730 or A1YW_RS11010)

D-Arginine and D-ornithine metabolism
1. Ornithine racemase
   Ornithine ⇌ D-ornithinium(1+)  (cytosol)
   Genes: A1YW_RS02425 or A1YW_RS10400

Cyanoamino acid metabolism
1. (Z)-phenylacetaldehyde-oxime hydro-lyase
   (Z)-Phenylacetaldehyde oxime ⇌ Benzyl cyanide + H2O  (cytosol)
   Genes: WP_000197872.1 or A1YW_RS01355 or A1YW_RS16580

CoA catabolism
1. (R)-Pantetheine Amidohydrolase, EC 3.5.1.92
   H2O + pantetheine → cysteaminium + (R)-Pantothenate  (cytosol)
   Genes: WP_000368502.1 or A1YW_RS13470
2. ATP:Pantothenate 4-Phosphotransferase, EC 2.7.1.33
   N-[(R)-pantothenoyl]-L-cysteinate + ATP ⇌ N-((R)-4-Phosphopantothenoyl)-L-cysteine + ADP + H+  (cytosol)
   Genes: A1YW_RS01775

Lipoate metabolism
1. RE1944, EC 2.3.1.65
   ATP + Lipoate ⇌ lipoyl-AMP(1-) + Diphosphate  (cytosol)
   Genes: A1YW_RS22630 or A1YW_RS22625

Carbon fixation in photosynthetic organisms
1. Sedoheptulose 1,7-bisphosphate 1-phosphohydrolase
   H2O + Sedoheptulose 1,7-bisphosphate → phosphate + Sedoheptulose 7-phosphate  (cytosol)
   Genes: A1YW_RS12095

Isoquinoline alkaloid biosynthesis
1. S-Adenosyl-L-methionine:unsaturated-phospholipid methyltransferase
   S-Adenosyl-L-methionine + Phospholipid olefinic fatty acid ⇌ S-Adenosyl-L-homocysteine + H+ + Phospholipid methylene fatty acid  (cytosol)
   Genes: A1YW_RS02480

Bile acid synthesis
1. Alcohol Dehydrogenase Bile Acid Biosynthesis
   NAD+ + 5beta-cholestane-3alpha,7alpha,26-triol ⇌ H+ + NADH + 3alpha,7alpha-dihydroxy-5beta-cholestan-26-al  (cytosol)
   Genes: A1YW_RS03845 or A1YW_RS14925 or A1YW_RS00035 or A1YW_RS16310 or A1YW_RS02275 or WP_001058802.1